streptorubin B biosynthesis in an organism or community that the file does not name
Subsystem of Clostridium_sp_M62 (aitorres2/Analysis-of-Metabolic-Interactions-in-a-Synthetic-Consortium-Including-Butyrogenic-Gut-Microbes), a genome-scale metabolic model of an organism or community that the file does not name. It holds 47 reactions and 6 genes.

- H+ + NADH + (2E)-Dodecenoyl-[acp] → NAD + Dodecanoyl-ACP in the cytosol. Dodecanoyl-[acyl-carrier protein]:malonyl-CoA C-acyltransferase(decarboxylating, oxoacyl- and enoyl-reducing) (EC 1.3.1.9), encoded by contig_4_61564_60812 or contig_26_36746_35838.
- H+ + Dodecanoyl-ACP + Malonyl-acyl-carrierprotein- → CO2 + 3-oxotetradecanoyl-acp + ACP in the cytosol. dodecanoyl-[acyl-carrier-protein]:malonyl-[acyl-carrier-protein] C-acyltransferase (decarboxylating) (EC 2.3.1.179, 2.3.1.41), encoded by contig_4_61564_60812 or contig_26_33839_32622 or contig_26_38106_37153.
- Acetyl-CoA + ACP ⇌ CoA + Acetyl-ACP in the cytosol. acetyl-CoA:[acyl-carrier-protein] S-acetyltransferase (EC 2.3.1.180), encoded by contig_26_38115_37153 or contig_4_61564_60812.
- H+ + Malonyl-acyl-carrierprotein- + Acetyl-ACP → CO2 + Acetoacetyl-ACP + ACP in the cytosol. Acyl-[acyl-carrier-protein]:malonyl-[acyl-carrier-protein] C-acyltransferase (decarboxylating) (EC 2.3.1.179, 2.3.1.41), encoded by contig_4_61564_60812 or contig_26_33839_32622 or contig_26_38106_37153.
- (R)-3-Hydroxybutanoyl-[acyl-carrier protein] → H2O + But-2-enoyl-[acyl-carrier protein] in the cytosol. (3R)-3-Hydroxybutanoyl-[acyl-carrier-protein] hydro-lyase (EC 4.2.1.59, 4.2.1.58, 4.2.1.60, 4.2.1.61), encoded by contig_26_32013_31597.
- H+ + NADH + But-2-enoyl-[acyl-carrier protein] → NAD + Butyryl-ACP in the cytosol. Butyryl-[acyl-carrier protein]:malonyl-CoA C-acyltransferase(decarboxylating, oxoacyl- and enoyl-reducing) (EC 1.3.1.9), encoded by contig_4_61564_60812 or contig_26_36746_35838.
- H+ + Butyryl-ACP + Malonyl-acyl-carrierprotein- → CO2 + 3-Oxohexanoyl-[acp] + ACP in the cytosol. butyryl-[acyl-carrier protein]:malonyl-[acyl-carrier-protein] C-acyltransferase (decarboxylating) (EC 2.3.1.179, 2.3.1.41), encoded by contig_4_61564_60812 or contig_26_33839_32622 or contig_26_38106_37153.
- (R)-3-Hydroxyacyl-[acyl-carrier protein] ⇌ H2O + But-2-enoyl-[acyl-carrier protein] in the cytosol. 3-hydroxyacyl-[acyl-carrier-protein] dehydratase (n-C4:0) (EC 4.2.1.59, 4.2.1.58, 4.2.1.60, 4.2.1.61), encoded by contig_26_32013_31597.
- D-3-Hydroxyhexanoyl-[acp] ⇌ H2O + (2E)-Hexenoyl-[acp] in the cytosol. (3R)-3-Hydroxybutanoyl-[acyl-carrier-protein] hydro-lyase (EC 2.3.1.85, 2.3.1.86), encoded by contig_4_61564_60812 or contig_26_32013_31597.
- H+ + NADH + (2E)-Hexenoyl-[acp] → NAD + Hexanoyl-ACP in the cytosol. Hexanoyl-[acyl-carrier protein]:malonyl-CoA C-acyltransferase(decarboxylating, oxoacyl- and enoyl-reducing) (EC 1.3.1.9), encoded by contig_4_61564_60812 or contig_26_36746_35838.
- H+ + Hexanoyl-ACP + Malonyl-acyl-carrierprotein- → CO2 + 3-oxooctanoyl-acp + ACP in the cytosol. hexanoyl-[acyl-carrier protein]:malonyl-[acyl-carrier-protein] C-acyltransferase (decarboxylating) (EC 2.3.1.179, 2.3.1.41), encoded by contig_4_61564_60812 or contig_26_33839_32622 or contig_26_38106_37153.
- R-3-hydroxypalmitoyl-acyl-carrierprotein- ⇌ H2O + (2E)-Hexadecenoyl-[acp] in the cytosol. (3R)-3-Hydroxypalmitoyl-[acyl-carrier-protein] hydro-lyase (EC 2.3.1.85, 2.3.1.86), encoded by contig_4_61564_60812 or contig_26_32013_31597.
- H+ + NADH + (2E)-Hexadecenoyl-[acp] → NAD + hexadecanoyl-acp in the cytosol. Hexadecanoyl-[acyl-carrier protein]:malonyl-CoA C-acyltransferase(decarboxylating, oxoacyl- and enoyl-reducing) (EC 1.3.1.9), encoded by contig_4_61564_60812 or contig_26_36746_35838.
- H+ + NADH + (2E)-Hexadecenoyl-[acp] → NAD + Palmitoyl-ACP in the cytosol. trans hexadecenoyl-[acp] reductase (EC 1.3.1.9), encoded by contig_26_36746_35838.
- H+ + Malonyl-acyl-carrierprotein- + Palmitoyl-ACP → CO2 + ACP + 3-Oxooctadecanoyl-[acyl-carrier protein] in the cytosol. 3-oxoacyl-[acyl-carrier-protein] synthase (n-C18:0) (EC 2.3.1.179, 2.3.1.41), encoded by contig_26_33839_32622.
- (R)-3-Hydroxydecanoyl-[acyl-carrier protein] ⇌ H2O + (2E)-Decenoyl-[acp] in the cytosol. (3R)-3-Hydroxybutanoyl-[acyl-carrier-protein] hydro-lyase (EC 2.3.1.85, 2.3.1.86), encoded by contig_4_61564_60812 or contig_26_32013_31597.
- H+ + NADH + (2E)-Decenoyl-[acp] → NAD + Decanoyl-ACP in the cytosol. Decanoyl-[acyl-carrier protein]:malonyl-CoA C-acyltransferase(decarboxylating, oxoacyl- and enoyl-reducing) (EC 1.3.1.9), encoded by contig_4_61564_60812 or contig_26_36746_35838.
- H+ + Decanoyl-ACP + Malonyl-acyl-carrierprotein- → CO2 + 3-oxododecanoyl-acp + ACP in the cytosol. Decanoyl-[acyl-carrier protein]:malonyl-[acyl-carrier-protein] C-acyltransferase (decarboxylating) (EC 2.3.1.179, 2.3.1.41), encoded by contig_4_61564_60812 or contig_26_33839_32622 or contig_26_38106_37153.
- (R)-3-Hydroxyoctanoyl-[acyl-carrier protein] → H2O + (2E)-Octenoyl-[acp] in the cytosol. (3R)-3-Hydroxybutanoyl-[acyl-carrier-protein] hydro-lyase (EC 2.3.1.85, 2.3.1.86), encoded by contig_4_61564_60812 or contig_26_32013_31597.
- H+ + NADH + (2E)-Octenoyl-[acp] → NAD + Octanoyl-ACP in the cytosol. Octanoyl-[acyl-carrier protein]:malonyl-CoA C-acyltransferase(decarboxylating, oxoacyl- and enoyl-reducing) (EC 1.3.1.9), encoded by contig_4_61564_60812 or contig_26_36746_35838.
- H+ + Octanoyl-ACP + Malonyl-acyl-carrierprotein- → CO2 + 3-oxodecanoyl-acp + ACP in the cytosol. Octanoyl-[acyl-carrier protein]:malonyl-[acyl-carrier-protein] C-acyltransferase (decarboxylating) (EC 2.3.1.179, 2.3.1.41), encoded by contig_4_61564_60812 or contig_26_33839_32622 or contig_26_38106_37153.
- HMA ⇌ H2O + (2E)-Tetradecenoyl-[acp] in the cytosol. (3R)-3-Hydroxypalmitoyl-[acyl-carrier-protein] hydro-lyase (EC 2.3.1.85, 2.3.1.86), encoded by contig_4_61564_60812 or contig_26_32013_31597.
- H+ + NADH + (2E)-Tetradecenoyl-[acp] → NAD + Myristoyl-ACP in the cytosol. Tetradecanoyl-[acyl-carrier protein]:malonyl-CoA C-acyltransferase(decarboxylating, oxoacyl- and enoyl-reducing) (EC 1.3.1.9), encoded by contig_4_61564_60812 or contig_26_36746_35838.
- H+ + Myristoyl-ACP + Malonyl-acyl-carrierprotein- → CO2 + 3-oxohexadecanoyl-acp + ACP in the cytosol. Tetradecanoyl-[acyl-carrier protein]:malonyl-[acyl-carrier-protein] C-acyltransferase (decarboxylating) (EC 2.3.1.179, 2.3.1.41), encoded by contig_4_61564_60812 or contig_26_33839_32622 or contig_26_38106_37153.
- H+ + NADH + trans-2,3-Dehydroacyl-[acyl-carrier protein] → NAD + Acyl-[acyl-carrier protein] in the cytosol. acyl-[acyl-carrier-protein]:NAD+ oxidoreductase (EC 1.3.1.9), encoded by contig_26_36746_35838.
- R-3-hydroxypalmitoyl-acyl-carrierprotein- ⇌ H2O + 2-Hexadecenoyl-[acyl-carrier protein] in the cytosol. (3R)-3-Hydroxypalmitoyl-[acyl-carrier protein] hydro-lyase (EC 4.2.1.59, 4.2.1.58, 4.2.1.60, 4.2.1.61), encoded by contig_26_32013_31597.
- H+ + NADH + (2E)-Octadecenoyl-[acp] → NAD + Stearoyl-[acyl-carrier protein] in the cytosol. rxn07579 (EC 1.3.1.9), encoded by contig_26_36746_35838.
- (R)-3-hydroxy-cis-dodec-5-enoyl-[acyl-carrier protein] → H2O + trans-3-cis-5-dodecenoyl-[acyl-carrier protein] in the cytosol. 3-hydroxyacyl-[acyl-carrier-protein] dehydratase (n-C12:1) (EC 4.2.1.59, 4.2.1.58, 4.2.1.60, 4.2.1.61), encoded by contig_26_32013_31597.
- H+ + NADH + trans-3-cis-5-dodecenoyl-[acyl-carrier protein] ⇌ NAD + cis-dodec-5-enoyl-[acyl-carrier protein] in the cytosol. enoyl-[acyl-carrier-protein] reductase (NADH) (n-C12:1) (EC 1.3.1.9), encoded by contig_26_36746_35838.
- H+ + Malonyl-acyl-carrierprotein- + cis-dodec-5-enoyl-[acyl-carrier protein] → CO2 + ACP + 3-oxo-cis-myristol-7-eoyl-[acyl-carrier protein] in the cytosol. 3-oxoacyl-[acyl-carrier-protein] synthase (n-C14:1) (EC 2.3.1.179, 2.3.1.41), encoded by contig_26_33839_32622.
- (R)-3-hydroxy-cis-myristol-7-eoyl-[acyl-carrier protein] → H2O + trans-3-cis-7-myristoleoyl-[acyl-carrier protein] in the cytosol. 3-hydroxyacyl-[acyl-carrier-protein] dehydratase (n-C14:1) (EC 4.2.1.59, 4.2.1.58, 4.2.1.60, 4.2.1.61), encoded by contig_26_32013_31597.
- H+ + NADH + trans-3-cis-7-myristoleoyl-[acyl-carrier protein] ⇌ NAD + Tetradecenoyl-ACP in the cytosol. enoyl-[acyl-carrier-protein] reductase (NADH) (n-C14:1) (EC 1.3.1.9), encoded by contig_26_36746_35838.
- H+ + Malonyl-acyl-carrierprotein- + Tetradecenoyl-ACP → CO2 + ACP + 3-oxo-cis-palm-9-eoyl-[acyl-carrier protein] in the cytosol. 3-oxoacyl-[acyl-carrier-protein] synthase (n-C16:1) (EC 2.3.1.179, 2.3.1.41), encoded by contig_26_33839_32622.
- (R)-3-hydroxy-cis-palm-9-eoyl-[acyl-carrier protein] → H2O + trans-3-cis-9-palmitoleoyl-[acyl-carrier protein] in the cytosol. 3-hydroxyacyl-[acyl-carrier-protein] dehydratase (n-C16:1) (EC 4.2.1.59, 4.2.1.58, 4.2.1.60, 4.2.1.61), encoded by contig_26_32013_31597.
- H+ + NADH + trans-3-cis-9-palmitoleoyl-[acyl-carrier protein] ⇌ NAD + Hexadecenoyl-ACP in the cytosol. enoyl-[acyl-carrier-protein] reductase (NADH) (n-C16:1) (EC 1.3.1.9), encoded by contig_26_36746_35838.
- H+ + Malonyl-acyl-carrierprotein- + Hexadecenoyl-ACP → CO2 + ACP + 3-oxo-cis-vacc-11-enoyl-[acyl-carrier protein] in the cytosol. 3-oxoacyl-[acyl-carrier-protein] synthase (n-C18:1) (EC 2.3.1.179, 2.3.1.41), encoded by contig_26_33839_32622.
- R-3-Hydroxyoctadecanoyl-acyl-carrierprotein- → H2O + trans-octadec-2-enoyl-[acyl-carrier protein] in the cytosol. 3-hydroxyacyl-[acyl-carrier-protein] dehydratase (n-C18:0) (EC 4.2.1.59, 4.2.1.58, 4.2.1.60, 4.2.1.61), encoded by contig_26_32013_31597.
- (R)-3-hydroxy-cis-vacc-11-enoyl-[acyl-carrier protein] → H2O + trans-3-cis-11-vacceoyl-[acyl-carrier protein] in the cytosol. 3-hydroxyacyl-[acyl-carrier-protein] dehydratase (n-C18:1) (EC 4.2.1.59, 4.2.1.58, 4.2.1.60, 4.2.1.61), encoded by contig_26_32013_31597.
- H+ + NADH + trans-3-cis-11-vacceoyl-[acyl-carrier protein] ⇌ NAD + Octadecenoyl-ACP in the cytosol. enoyl-[acyl-carrier-protein] reductase (NADH) (n-C18:1) (EC 1.3.1.9), encoded by contig_26_36746_35838.
- H+ + Malonyl-acyl-carrierprotein- + cis-dec-3-enoyl-[acyl-carrier protein] → CO2 + ACP + 3-oxo-cis-dodec-5-enoyl-[acyl-carrier protein] in the cytosol. 3-oxoacyl-[acyl-carrier-protein] synthase (n-C12:1) (EC 2.3.1.179, 2.3.1.41), encoded by contig_26_33839_32622.
- H+ + Acetyl-CoA + Malonyl-acyl-carrierprotein- → CO2 + CoA + Acetoacetyl-ACP in the cytosol. beta-ketoacyl-ACP synthase (2) (EC 2.3.1.180), encoded by contig_26_38106_37153.
- 12 H+ + 8 NADPH + 4 Malonyl-acyl-carrierprotein- + Iso-C6:0 ACP → 4 H2O + 4 CO2 + 8 NADP + 4 ACP + Iso-C14:0 ACP in the cytosol. b-ketoacyl synthetase (Iso-C14:0) (EC 2.3.1.179, 2.3.1.41), encoded by contig_26_33839_32622.
- 12 H+ + 8 NADPH + 4 Malonyl-acyl-carrierprotein- + Iso-C7:0 ACP → 4 H2O + 4 CO2 + 8 NADP + 4 ACP + iso-C15:0 ACP in the cytosol. b-ketoacyl synthetase (Iso-C15:0) (EC 2.3.1.179, 2.3.1.41), encoded by contig_26_33839_32622.
- 15 H+ + 10 NADPH + 5 Malonyl-acyl-carrierprotein- + Fatty Acid (n-C5:0 ACP) → 5 H2O + 5 CO2 + 10 NADP + 5 ACP + pentadecanoyl-ACP (n-C15:0ACP) in the cytosol. b-ketoacyl synthetase (C15:0) (EC 2.3.1.179, 2.3.1.41), encoded by contig_26_33839_32622.
- 15 H+ + 10 NADPH + 5 Malonyl-acyl-carrierprotein- + Iso-C6:0 ACP → 5 H2O + 5 CO2 + 10 NADP + 5 ACP + Iso-C16:0 ACP in the cytosol. b-ketoacyl synthetase (Iso-C16:0) (EC 2.3.1.179, 2.3.1.41), encoded by contig_26_33839_32622.
- 18 H+ + 12 NADPH + 6 Malonyl-acyl-carrierprotein- + Fatty Acid (n-C5:0 ACP) → 6 H2O + 6 CO2 + 12 NADP + 6 ACP + heptadecanoyl-ACP (n-C17:0ACP) in the cytosol. b-ketoacyl synthetase (C17:0) (EC 2.3.1.179, 2.3.1.41), encoded by contig_26_33839_32622.
- H+ + Malonyl-acyl-carrierprotein- → CO2 + Acetyl-ACP in the cytosol. MALONYL-ACPDECARBOX-RXN (EC 2.3.1.179, 2.3.1.41), encoded by contig_26_33839_32622.